One subsystem of 521095.6 (emmamglass/ProbioticsAndWomensHealth), a genome-scale metabolic model of Lancefieldella parvula DSM 20469: 11 reactions and 14 genes.
The model file names no subsystems; reactions are grouped by the subsystem or pathway that their identifiers have in BiGG, VMH, KEGG or MetaCyc, so a group may be only a fragment of its pathway.
Gene identifiers with a prefix, such as apv:Apar_0608, appear to be sequence matches in KEGG and can belong to other species.

1. 1,4-alpha-D-Glucan:orthophosphate alpha-D-glucosyltransferase, EC 2.4.1.1
   Glucose-1-phosphate + Amylose <=> Starch + Phosphate  (cytosol)
   Genes: apv:Apar_0608 or apv:Apar_0609 or apv:Apar_1050

2. rxn11965, EC 2.7.1.69
   TRHL + Protein N-pros-phosphohistidine <=> Trehalose 6-phosphate + Protein histidine  (cytosol)
   Genes: apv:Apar_1077 or apv:Apar_0904 or apv:Apar_1335

3. Alpha,Alpha-Trehalose-6-Phosphate Phosphoglucohydrolase, EC 3.2.1.122
   H2O + Trehalose 6-phosphate <=> ALPHA-D-GLUCOSE + 6-O-phosphonato-alpha-D-glucopyranose  (cytosol)
   Genes: apv:Apar_1336

4. maltose glucohydrolase, EC 3.2.1.20
   H2O + Maltose <=> 2 ALPHA-D-GLUCOSE  (cytosol)
   Genes: dor:Desor_2280

5. R06088, EC 3.2.1.20, 3.2.1.26, 3.2.1.48
   H2O + Sucrose <=> FRUCTOSE + ALPHA-D-GLUCOSE  (cytosol)
   Genes: dor:Desor_2280

6. Protein-N(pai)-phosphohistidine:sugar N(pai)-phosphotransferase, EC 2.7.1.69
   Maltose + Protein N-pros-phosphohistidine <=> maltose-6-phosphate + Protein histidine  (cytosol)
   Genes: apv:Apar_1077 or apv:Apar_0904

7. R06212, EC 2.7.1.69
   Sucrose + Protein N-pros-phosphohistidine <=> 6-Phosphosucrose + Protein histidine  (cytosol)
   Genes: apv:Apar_1198

8. D-Glucoside glucohydrolase, EC 3.2.1.21
   D-Glucoside + H2O <=> D-Glucose + ROH  (cytosol)
   Genes: now:GBF35_11770 or noa:BKM31_32915

9. Cellobiose Glucohydrolase, EC 3.2.1.21
   CELB + H2O <=> 2 beta-D-Glucose  (cytosol)
   Genes: now:GBF35_11770 or noa:BKM31_32915

10. beta-D-Glucose 1-phosphate 1,6-phosphomutase, EC 5.4.2.6
   beta-D-Glucose 1-phosphate <=> beta-D-Glucose 6-phosphate  (cytosol)
   Genes: aarg:Aargi30884_05980

11. Adenosine Diphosphate Glucose Pyrophosphorylase, EC 2.7.7.27
   ATP + Glucose-1-phosphate => ADPglucose + PPi  (cytosol)
   Genes: apv:Apar_1049 or apv:Apar_1048

Genes: apv:Apar_0608, apv:Apar_0609, apv:Apar_1050, apv:Apar_1077, apv:Apar_0904, apv:Apar_1335, now:GBF35_11770, noa:BKM31_32915, aarg:Aargi30884_05980, apv:Apar_1049, apv:Apar_1048, apv:Apar_1336, apv:Apar_1198, dor:Desor_2280

Subsystem: Starch and sucrose metabolism